# Nucleotide excision repair - Serratia sp. HRI
KEGG pathway serh03420
Organism: Serratia sp. HRI (Prokaryotes > Bacteria > Enterobacteria > Serratia)
Projected from a reference pathway through KEGG orthologs, so not all of it need apply to this organism.
Only part of this genome's gene assignments is listed here.
Class: Genetic Information Processing > Replication and repair

## Genes
  ligA (GF111_19840): (GenBank) NAD-dependent DNA ligase LigA [K01972; EC 6.5.1.2]
  polA (GF111_13130): (GenBank) DNA polymerase I [K02335; EC 2.7.7.7]
  uvrD (GF111_12030): (GenBank) DNA helicase II [K03657; EC 5.6.2.4]
  uvrA (GF111_15280): excinuclease ABC subunit A [K03701]
  uvrB (GF111_06060): excinuclease ABC subunit B [K03702]
  uvrC (GF111_03325): excinuclease ABC subunit C [K03703]
  mfd (GF111_02305): (GenBank) transcription-repair coupling factor [K03723; EC 5.6.2.4]
